Glycerolipid metabolism in an organism or community that the file does not name
Subsystem of SR_LR (itsamit/BovineGut), a genome-scale metabolic model of an organism or community that the file does not name. It holds 6 reactions and 9 genes.
The model file names no subsystems; reactions are grouped by the subsystem or pathway that their identifiers have in BiGG, VMH, KEGG or MetaCyc, so a group may be only a fragment of its pathway.

1. ATP:glycerol 3-phosphotransferase (rxn00615_c0sr), EC 2.7.1.30
   ATP + Glycerol ⇌ ADP + H+ + Glycerol-3-phosphate  (c0sr)
   Genes: fig|6666666.1104745.peg.2674 or fig|6666666.1104745.peg.2679

2. Glycerol:NAD+ oxidoreductase (rxn00763_c0sr), EC 1.1.1.-, 1.1.1.1, 1.1.1.21
   NAD + Glycerol ⇌ NADH + H+ + D-Glyceraldehyde  (c0sr)
   Genes: fig|6666666.1104745.peg.243

3. Digalactosyl-diacylglycerol galactohydrolase (rxn11609_c0sr), EC 3.2.1.22
   DGDG + H2O ⇌ MGDG + Galactose  (c0sr)
   Genes: fig|6666666.1104745.peg.213

4. glycerol NAD plus 2 oxidoreductase (rxn00762_c0lr), EC 1.1.1.6
   NAD + Glycerol ⇌ Glycerone + NADH + H+  (c0lr)
   Genes: fig|6666666.1104740.peg.526 or fig|6666666.1104740.peg.526

5. ATP:glycerone phosphotransferase (rxn00744_c0lr), EC 2.7.1.29
   ATP + Glycerone ⇌ ADP + H+ + Glycerone-phosphate  (c0lr)
   Genes: fig|6666666.1104740.peg.1673

6. Glycerol:NAD+ oxidoreductase (rxn00763_c0lr), EC 1.1.1.-, 1.1.1.1, 1.1.1.21
   NAD + Glycerol ⇌ NADH + H+ + D-Glyceraldehyde  (c0lr)
   Genes: fig|6666666.1104740.peg.1872 or fig|6666666.1104740.peg.721 or fig|6666666.1104740.peg.1532